One subsystem of KBase model GCF_000010125.1, a genome-scale metabolic model of Staphylococcus saprophyticus subsp. saprophyticus ATCC 15305 = NCTC 7292: 16 reactions and 13 genes.
The model file names no subsystems; reactions are grouped by the subsystem or pathway that their identifiers have in BiGG, VMH, KEGG or MetaCyc, so a group may be only a fragment of its pathway.

1. acetyl-CoA:L-serine O-acetyltransferase, EC 2.3.1.30
   Acetyl-CoA + L-Serine => CoA + O-Acetyl-L-serine  (cytosol)
   Genes: cysE [SSP_RS11130]

2. O3-acetyl-L-serine:hydrogen-sulfide 2-amino-2-carboxyethyltransferase, EC 2.5.1.47, 2.5.1.65
   H2S + O-Acetyl-L-serine => Acetate + L-Cysteine  (cytosol)
   Genes: cysK [SSP_RS11290]

3. O-Acetyl-L-homoserine succinate-lyase (adding cysteine), EC 2.5.1.48
   L-Cysteine + O-Acetyl-L-homoserine <=> Acetate + H+ + Cystathionine  (cytosol)
   Genes: SSP_RS12115

4. L-Cysteine hydrogen-sulfide-lyase (deaminating; pyruvate-forming), EC 4.1.99.1, 4.4.1.1, 4.4.1.28
   H2O + L-Cysteine => NH3 + Pyruvate + H+ + H2S  (cytosol)
   Genes: SSP_RS01235 or metC [SSP_RS12120]

5. O4-succinyl-L-homoserine:hydrogen sulfide S-(3-amino-3-carboxypropyl)transferase, EC 2.5.1.-, 2.5.1.48
   H2S + O-Succinyl-L-homoserine => Succinate + Homocysteine  (cytosol)
   Genes: SSP_RS01225

6. S-Adenosyl-L-methionine:L-homocysteine S-methyltransferase, EC 2.1.1.10
   S-Adenosyl-L-methionine + Homocysteine <=> S-Adenosyl-homocysteine + L-Methionine + H+  (cytosol)
   Genes: mmuM [SSP_RS10855]

7. S-Adenosyl-L-homocysteine homocysteinylribohydrolase, EC 3.2.2.9
   H2O + S-Adenosyl-homocysteine <=> Adenine + S-Ribosylhomocysteine  (cytosol)
   Genes: mtnN [SSP_RS05900]

8. Methylthioadenosine methylthioribohydrolase, EC 3.2.2.16, 3.2.2.9
   H2O + 5-Methylthioadenosine <=> Adenine + 5-Methylthio-D-ribose  (cytosol)
   Genes: mtnN [SSP_RS05900]

9. 5-Methyltetrahydropteroyltri-L-glutamate:L-homocysteine S-methyltransferase, EC 2.1.1.14
   Homocysteine + 5-Methyltetrahydropteroyltri-L-glutamate <=> L-Methionine + Tetrahydropteroyltri-L-glutamate  (cytosol)
   Genes: metE [SSP_RS12130]

10. ATP:L-methionine S-adenosyltransferase, EC 2.5.1.6
   H2O + ATP + L-Methionine => Phosphate + PPi + S-Adenosyl-L-methionine + H+  (cytosol)
   Genes: metK [SSP_RS05025]

11. L-methionine:oxidized-thioredoxin S-oxidoreductase, EC 1.8.4.13, 1.8.4.14
   H2O + L-Methionine + trdox <=> L-Methionine S-oxide + trdrd  (cytosol)
   Genes: SSP_RS00635 and msrA [SSP_RS06690] and msrA [SSP_RS07060]

12. O-acetyl-L-homoserine acetate-lyase (L-homocysteine forming)
   H2S2O3 + O-Acetyl-L-homoserine + trdrd => Acetate + H+ + Sulfite + Homocysteine + trdox  (cytosol)
   Genes: SSP_RS01225

13. 5-Methyltetrahydrofolate:L-homocysteine S-methyltransferase, EC 2.1.1.13
   Homocysteine + 5-Methyltetrahydrofolate => L-Methionine + Tetrahydrofolate  (cytosol)

14. O-acetyl-L-homoserine:hydrogen sulfide S-(3-amino-3-carboxypropyl)transferase, EC 2.5.1.49, 4.2.99.10
   H2S + O-Acetyl-L-homoserine => Acetate + Homocysteine  (cytosol)
   Genes: SSP_RS01225

15. O-Succinyl-L-homoserine succinate-lyase (deaminating; 2-oxobutanoate-forming), EC 2.5.1.48, 4.3.1.-
   H2O + O-Succinyl-L-homoserine => NH3 + Succinate + H+ + 2-Oxobutyrate  (cytosol)
   Genes: SSP_RS12115

16. Acetyl-CoA:L-homoserine O-acetyltransferase, EC 2.3.1.31
   Acetyl-CoA + L-Homoserine => CoA + O-Acetyl-L-homoserine  (cytosol)
   Genes: metX [SSP_RS00060]

Genes: cysE, mtnN, mmuM, cysK, SSP_RS01225, metE, SSP_RS01235, metC, metK, SSP_RS12115, SSP_RS00635, msrA, metX

Subsystem: Cysteine and methionine metabolism